AGORA 1.03 Scardovia inopinata F0304: Squalene and cholesterol synthesis
Organism: Scardovia inopinata F0304
5 reactions and 7 genes.

1. Diphosphomevalonate Decarboxylase, Cytosol (DPMVDc)
   (R)-5-Diphosphomevalonate + ATP -> ADP + carbon dioxide + Isopentenyl diphosphate + hydrogenphosphate  (cytosol)
   Genes: g.2728.peg.1295

2. Isopentenyl-Diphosphate D-Isomerase (IPDDI), EC 5.3.3.2
   Isopentenyl diphosphate <-> Dimethylallyl diphosphate  (cytosol)
   Genes: g.2728.peg.1373

3. Hydroxymethylglutaryl CoA reductase (ir) (HMGCOARxi)
   2 proton + Hydroxymethylglutaryl-CoA + 2 Nicotinamide adenine dinucleotide - reduced -> Coenzyme A + (R)-mevalonate + 2 Nicotinamide adenine dinucleotide  (cytosol)
   Genes: g.2728.peg.647

4. Mevalonate Kinase (ATP) Cytosol (MEVK1c)
   ATP + (R)-mevalonate -> (R)-5-phosphonatomevalonate(3-) + ADP + proton  (cytosol)
   Genes: g.2728.peg.1127 or (g.2728.peg.1001 or g.2728.peg.1203)

5. Hydroxymethylglutaryl CoA synthase (HMGCOAS), EC 2.3.3.10
   Coenzyme A + proton + Hydroxymethylglutaryl-CoA <-> Acetoacetyl-CoA + Acetyl-CoA + Water  (cytosol)
   Genes: g.2728.peg.587

Genes: g.2728.peg.1295, g.2728.peg.647, g.2728.peg.587, g.2728.peg.1373, g.2728.peg.1127, g.2728.peg.1001, g.2728.peg.1203